One subsystem of 1380767.3 (emmamglass/PATHGENN), a genome-scale metabolic model of Campylobacter jejuni subsp. jejuni 00-2426: 40 reactions and 10 genes.
The model file names no subsystems; reactions are grouped by the subsystem or pathway that their identifiers have in BiGG, VMH, KEGG or MetaCyc, so a group may be only a fragment of its pathway.
Gene identifiers with a prefix, such as cje:Cj0443, appear to be sequence matches in KEGG and can belong to other species.

1. ACCOACr, EC 6.4.1.2
   Acetyl-CoA + H2CO3 + ATP → Malonyl-CoA + ADP + Phosphate + H+  (cytosol)
   Genes: cje:Cj0443 or cje:Cj0127c or cje:Cj1290c or cje:Cj1291c

2. FabD, EC 2.3.1.39, 2.3.1.85, 2.3.1.86
   H+ + Malonyl-CoA + ACP ⇌ CoA + Malonyl-acyl-carrierprotein-  (cytosol)
   Genes: cje:Cj0116

3. 3-oxo-hexanoyl-[acyl-carrier protein] synthase, EC 2.3.1.179, 2.3.1.180, 2.3.1.41
   Malonyl-acyl-carrierprotein- + Butyryl-ACP ⇌ CO2 + 3-Oxohexanoyl-[acp] + ACP  (cytosol)
   Genes: cje:Cj0442

4. 3-Hydroxyhexanoyl-[Acyl-Carrier Protein] Reductase, EC 1.1.1.100, 2.3.1.85, 2.3.1.86
   D-3-Hydroxyhexanoyl-[acp] + NADP ⇌ 3-Oxohexanoyl-[acp] + NADPH  (cytosol)
   Genes: cje:Cj0435 or pmx:PERMA_1399

5. 3-oxoacyl-[acyl-carrier-protein] synthase, EC 2.3.1.179, 2.3.1.180, 2.3.1.41
   Myristoyl-ACP + Malonyl-acyl-carrierprotein- ⇌ CO2 + 3-oxohexadecanoyl-acp + ACP  (cytosol)
   Genes: cje:Cj0442

6. (3R)-3-Hydroxypalmitoyl-[acyl-carrier-protein]:NADP+ oxidoreductase, EC 1.1.1.100, 2.3.1.85, 2.3.1.86
   R-3-hydroxypalmitoyl-acyl-carrierprotein- + NADP + 2 H+ ⇌ 3-oxohexadecanoyl-acp + NADPH  (cytosol)
   Genes: cje:Cj0435 or pmx:PERMA_1399

7. 3-oxo-decanoyl-[acyl-carrier protein] synthase, EC 2.3.1.179, 2.3.1.180, 2.3.1.41
   Octanoyl-ACP + Malonyl-acyl-carrierprotein- ⇌ CO2 + 3-oxodecanoyl-acp + ACP  (cytosol)
   Genes: cje:Cj0442

8. (3R)-3-Hydroxydecanoyl-[acyl-carrier-protein]:NADP+ oxidoreductase, EC 1.1.1.100, 2.3.1.85, 2.3.1.86
   (R)-3-Hydroxydecanoyl-[acyl-carrier protein] + NADP ⇌ 3-oxodecanoyl-acp + NADPH + H+  (cytosol)
   Genes: cje:Cj0435 or pmx:PERMA_1399

9. Beta-Ketoacyl-Acp Synthetase, EC 2.3.1.179, 2.3.1.180, 2.3.1.41
   Dodecanoyl-ACP + Malonyl-acyl-carrierprotein- ⇌ CO2 + 3-oxotetradecanoyl-acp + ACP  (cytosol)
   Genes: cje:Cj0442

10. 3-Oxo-Meristoyl-[Acyl-Carrier Protein] Reductase, EC 1.1.1.100, 2.3.1.85, 2.3.1.86
   NADP + HMA ⇌ 3-oxotetradecanoyl-acp + NADPH  (cytosol)
   Genes: cje:Cj0435 or pmx:PERMA_1399

11. 3-oxo-octanoyl-[acyl-carrier protein] synthase, EC 2.3.1.179, 2.3.1.180, 2.3.1.41
   H+ + Hexanoyl-ACP + Malonyl-acyl-carrierprotein- ⇌ CO2 + 3-oxooctanoyl-acp + ACP  (cytosol)
   Genes: cje:Cj0442

12. (3R)-3-Hydroxyoctanoyl-[acyl-carrier-protein]:NADP+ oxidoreductase, EC 1.1.1.100, 2.3.1.85, 2.3.1.86
   (R)-3-Hydroxyoctanoyl-[acyl-carrier protein] + NADP ⇌ 3-oxooctanoyl-acp + NADPH + H+  (cytosol)
   Genes: cje:Cj0435 or pmx:PERMA_1399

13. Acetoacetyl-[Acyl-Carrier Protein] Synthase, EC 2.3.1.179, 2.3.1.180, 2.3.1.41
   Acetyl-ACP + Malonyl-acyl-carrierprotein- ⇌ CO2 + Acetoacetyl-ACP + ACP  (cytosol)
   Genes: cje:Cj0442

14. (3R)-3-Hydroxybutanoyl-[acyl-carrier protein]:NADP+ oxidoreductase, EC 1.1.1.100, 2.3.1.85, 2.3.1.86
   (R)-3-Hydroxybutanoyl-[acyl-carrier protein] + NADP ⇌ Acetoacetyl-ACP + NADPH  (cytosol)
   Genes: cje:Cj0435 or pmx:PERMA_1399

15. 3-oxo-dodecanoyl-[acyl-carrier protein] synthase, EC 2.3.1.179, 2.3.1.180, 2.3.1.41
   Decanoyl-ACP + Malonyl-acyl-carrierprotein- ⇌ CO2 + 3-oxododecanoyl-acp + ACP  (cytosol)
   Genes: cje:Cj0442

16. 3-Oxo-Dodecanoyl-[Acyl-Carrier Protein] Reductase, EC 1.1.1.100, 2.3.1.85, 2.3.1.86
   D-3-Hydroxydodecanoyl-[acp] + NADP ⇌ 3-oxododecanoyl-acp + NADPH  (cytosol)
   Genes: cje:Cj0435 or pmx:PERMA_1399

17. 3-Oxoacyl-[Acyl-Carrier-Protein] Synthase Homolog, EC 2.3.1.-, 2.3.1.179, 2.3.1.41
   H+ + hexadecanoyl-acp + Malonyl-acyl-carrierprotein- ⇌ 3-Oxostearoyl-[acp] + CO2 + ACP  (cytosol)
   Genes: cje:Cj0442

18. acetyl-CoA:[acyl-carrier-protein] S-acetyltransferase, EC 2.3.1.179, 2.3.1.180, 2.3.1.38
   Acetyl-CoA + ACP → CoA + Acetyl-ACP  (cytosol)

19. Fatty-Acid Synthase, EC 2.3.1.85, 2.3.1.86, 4.2.1.58
   (R)-3-Hydroxyoctanoyl-[acyl-carrier protein] ⇌ (2E)-Octenoyl-[acp] + H2O  (cytosol)
   Genes: cjej:N564_00258

20. Enoyl-[Acyl-Carrier-Protein] Reductase (Nadph) (N-C8:0), EC 1.3.1.10, 1.3.1.39, 2.3.1.85
   NADPH + H+ + (2E)-Octenoyl-[acp] ⇌ Octanoyl-ACP + NADP  (cytosol)
   Genes: cje:Cj1400c

21. Trans Oct-2-Enoyl-[Acp] Reductase, EC 1.3.1.9, 2.3.1.86
   NAD + Octanoyl-ACP ⇌ NADH + H+ + (2E)-Octenoyl-[acp]  (cytosol)
   Genes: cje:Cj1400c

22. Fatty-Acid Synthase, EC 2.3.1.85, 2.3.1.86, 4.2.1.58
   D-3-Hydroxyhexanoyl-[acp] ⇌ (2E)-Hexenoyl-[acp] + H2O  (cytosol)
   Genes: cjej:N564_00258

23. Enoyl-[Acyl-Carrier-Protein] Reductase (Nadph) (N-C6:0), EC 1.3.1.10, 1.3.1.39, 2.3.1.85
   NADPH + H+ + (2E)-Hexenoyl-[acp] ⇌ Hexanoyl-ACP + NADP  (cytosol)
   Genes: cje:Cj1400c

24. Trans Hex-2-Enoyl-[Acp]-Reductase, EC 1.3.1.9, 2.3.1.86
   NAD + Hexanoyl-ACP ⇌ NADH + H+ + (2E)-Hexenoyl-[acp]  (cytosol)
   Genes: cje:Cj1400c

25. Fatty-Acid Synthase, EC 2.3.1.85, 2.3.1.86, 4.2.1.58
   (R)-3-Hydroxydecanoyl-[acyl-carrier protein] ⇌ (2E)-Decenoyl-[acp] + H2O + H+  (cytosol)
   Genes: cjej:N564_00258

26. 2enoyl-acp reductase (c10:0), EC 1.3.1.9, 2.3.1.86
   Decanoyl-ACP + NAD ⇌ NADH + 2 H+ + (2E)-Decenoyl-[acp]  (cytosol)
   Genes: cje:Cj1400c

27. Enoyl-[Acyl-Carrier-Protein] Reductase (Nadph) (N-C10:0), EC 1.3.1.10, 2.3.1.85
   NADPH + 2 H+ + (2E)-Decenoyl-[acp] ⇌ NADP + Decanoyl-ACP  (cytosol)
   Genes: cje:Cj1400c

28. Crotonoyl-[Acyl-Carrier-Protein] Hydratase, EC 4.2.1.58
   (R)-3-Hydroxybutanoyl-[acyl-carrier protein] ⇌ But-2-enoyl-[acyl-carrier protein] + H2O  (cytosol)
   Genes: cjej:N564_00258

29. 2enoyl-acp reductase (c4:0), EC 1.3.1.9, 2.3.1.86
   Butyryl-ACP + NAD ⇌ NADH + 2 H+ + But-2-enoyl-[acyl-carrier protein]  (cytosol)
   Genes: cje:Cj1400c

30. Enoyl-[Acyl-Carrier-Protein] Reductase (Nadph) (N-C4:0), EC 1.3.1.10
   NADPH + 2 H+ + But-2-enoyl-[acyl-carrier protein] ⇌ NADP + Butyryl-ACP  (cytosol)
   Genes: cje:Cj1400c

31. Fatty-Acid Synthase, EC 2.3.1.85, 2.3.1.86, 4.2.1.58
   D-3-Hydroxydodecanoyl-[acp] ⇌ (2E)-Dodecenoyl-[acp] + H2O  (cytosol)
   Genes: cjej:N564_00258

32. Trans Dodec-2-Enoyl-[Acp] Reductase, EC 1.3.1.9, 2.3.1.86
   Dodecanoyl-ACP + NAD ⇌ NADH + 2 H+ + (2E)-Dodecenoyl-[acp]  (cytosol)
   Genes: cje:Cj1400c

33. Enoyl-[Acyl-Carrier-Protein] Reductase (Nadph) (N-C12:0), EC 1.3.1.10, 1.3.1.39, 2.3.1.85
   NADPH + 2 H+ + (2E)-Dodecenoyl-[acp] ⇌ NADP + Dodecanoyl-ACP  (cytosol)
   Genes: cje:Cj1400c

34. Fatty-Acid Synthase, EC 2.3.1.85, 2.3.1.86, 4.2.1.59
   HMA ⇌ (2E)-Tetradecenoyl-[acp] + H2O  (cytosol)
   Genes: cjej:N564_00258

35. C-acyltransferase(decarboxylating, oxoacyl- and enoyl-reducing), EC 1.3.1.9, 2.3.1.86
   Myristoyl-ACP + NAD ⇌ NADH + 2 H+ + (2E)-Tetradecenoyl-[acp]  (cytosol)
   Genes: cje:Cj1400c

36. C-acyltransferase(decarboxylating, oxoacyl- and enoyl-reducing and, EC 1.3.1.10, 2.3.1.85
   NADP + Myristoyl-ACP ⇌ NADPH + 2 H+ + (2E)-Tetradecenoyl-[acp]  (cytosol)
   Genes: cje:Cj1400c

37. Fatty-Acid Synthase, EC 2.3.1.85, 2.3.1.86, 4.2.1.61
   2 H+ + R-3-hydroxypalmitoyl-acyl-carrierprotein- ⇌ (2E)-Hexadecenoyl-[acp] + H2O  (cytosol)
   Genes: cjej:N564_00258

38. Hexadecanoyl-[Acyl-Carrier Protein:Malonyl-Coa, EC 1.3.1.10, 2.3.1.85
   NADPH + H+ + (2E)-Hexadecenoyl-[acp] ⇌ hexadecanoyl-acp + NADP  (cytosol)
   Genes: cje:Cj1400c

39. 2enoyl-acp reductase (c16:0), EC 1.3.1.9, 2.3.1.86
   NAD + hexadecanoyl-acp ⇌ NADH + H+ + (2E)-Hexadecenoyl-[acp]  (cytosol)
   Genes: cje:Cj1400c

40. [Acyl-Carrier-Protein] Acetyltransferase
   CoA + H+ + hexadecanoyl-acp → Palmitoyl-CoA + ACP  (cytosol)

Genes: cje:Cj0443, cje:Cj0127c, cje:Cj1290c, cje:Cj1291c, cje:Cj0435, pmx:PERMA_1399, cjej:N564_00258, cje:Cj1400c, cje:Cj0442, cje:Cj0116

Subsystem: Fatty acid biosynthesis